A KEGG organism pathway
Organism: Plantactinospora sp. KBS50 (Prokaryotes > Bacteria > Actinomycetota > Plantactinospora)
Projected from a reference pathway through KEGG orthologs, so not all of it need apply to this organism.

Reactions
Acetyl-CoA => Malonyl-CoA. ATP + Acetyl-CoA + HCO3- <=> ADP + Orthophosphate + Malonyl-CoA (R00742, EC 6.4.1.2). Catalysed by acetyl-CoA/propionyl-CoA/long-chain acyl-CoA carboxylase, biotin carboxylase, biotin carboxyl carrier protein: CIK06_24925; acetyl-CoA/propionyl-CoA carboxylase carboxyl transferase subunit: CIK06_21370.
Malonyl-CoA + Acyl-carrier protein => Malonyl-[acyl-carrier protein]. Malonyl-CoA + Acyl-carrier protein <=> CoA + Malonyl-[acyl-carrier protein] (R01626, EC 2.3.1.39). Catalysed by [acyl-carrier-protein] S-malonyltransferase: CIK06_21350.
Long-chain trans-2-enoyl-[acyl-carrier protein] => Long-chain acyl-[acyl-carrier protein]. Long-chain acyl-[acyl-carrier protein] + NAD+ <=> Long-chain trans-2-enoyl-[acyl-carrier protein] + NADH + H+ (R13261, EC 1.3.1.118). Catalysed by meromycolic acid enoyl-[acyl-carrier protein] reductase: CIK06_19320.
Very-long-chain trans-2-enoyl-[acyl-carrier protein] => Very-long-chain acyl-[acyl-carrier protein]. Very-long-chain acyl-[acyl-carrier protein] + NAD+ <=> Very-long-chain trans-2-enoyl-[acyl-carrier protein] + NADH + H+ (R13265, EC 1.3.1.118). Catalysed by meromycolic acid enoyl-[acyl-carrier protein] reductase: CIK06_19320.
Ultra-long-chain mono-unsaturated trans-2-enoyl-[acyl-carrier protein] => Ultra-long-chain mono-unsaturated acyl-[acyl-carrier protein]. Ultra-long-chain mono-unsaturated acyl-[acyl-carrier protein] + NAD+ <=> Ultra-long-chain mono-unsaturated trans-2-enoyl-[acyl-carrier protein] + NADH + H+ (R13269, EC 1.3.1.118). Catalysed by meromycolic acid enoyl-[acyl-carrier protein] reductase: CIK06_19320.
Ultra-long-chain di-unsaturated trans-2-enoyl-[acyl-carrier protein] => Ultra-long-chain di-unsaturated acyl-[acyl-carrier protein]. Ultra-long-chain di-unsaturated acyl-[acyl-carrier protein] + NAD+ <=> Ultra-long-chain di-unsaturated trans-2-enoyl-[acyl-carrier protein] + NADH + H+ (R13273, EC 1.3.1.118). Catalysed by meromycolic acid enoyl-[acyl-carrier protein] reductase: CIK06_19320.
Very-long-chain acyl-CoA => Very-long-chain alpha-carboxyacyl-CoA. ATP + Very-long-chain acyl-CoA + HCO3- <=> ADP + Orthophosphate + Very-long-chain alpha-carboxyacyl-CoA (R13256, EC 6.4.1.-). Catalysed by acetyl-CoA/propionyl-CoA/long-chain acyl-CoA carboxylase, biotin carboxylase, biotin carboxyl carrier protein: CIK06_24925; propionyl-CoA/long-chain acyl-CoA carboxylase carboxyl transferase subunit: CIK06_24850.
Apo-[acyl-carrier protein] => Acyl-carrier protein. CoA + Apo-[acyl-carrier protein] <=> Adenosine 3',5'-bisphosphate + Acyl-carrier protein (R01625, EC 2.7.8.7). Catalysed by holo-[acyl-carrier protein] synthase: CIK06_04425.

Other genes on the map
CIK06_09555: hypothetical protein [K02078]
CIK06_21360: acyl carrier protein [K02078]
CIK06_21840: hypothetical protein [K02078]

Name of this pathway: Mycolic acid biosynthesis - Plantactinospora sp. KBS50
KEGG pathway plk00074
Class: Metabolism > Lipid metabolism
